One subsystem of 1_base (AuReMe/MeneVal), a genome-scale metabolic model of an organism or community that the file does not name: 34 reactions and 18 genes.

1. (S)-3-Hydroxybutanoyl-CoA:NAD+ oxidoreductase
   (S)-3-hydroxybutanoyl-CoA + NAD+ <=> acetoacetyl-CoA + NADH + H+  (cytosol)
   Genes: (c2886) or (c4793) or (c2467)

2. Probable acetyl-CoA acetyltransferase
   2 acetyl-CoA <=> CoA + acetoacetyl-CoA  (cytosol)
   Genes: (c4792) or (c3441) or (c2887) or (c2767)

3. (S)-3-hydroxybutanoyl-CoA dehydrogenase
   (S)-3-hydroxybutanoyl-CoA <=> H2O + crotonyl-CoA  (cytosol)
   Genes: (c2886) or (c5023)

4. Long-chain-fatty-acid--CoA ligase
   oleate + CoA + ATP => AMP + diphosphate + oleoyl-CoA  (cytosol)
   Genes: (c2209) or (c3109)

5. Putative acyl-coa dehydrogenase
   oleoyl-CoA + an oxidized electron-transfer flavoprotein + H+ => (2E,9Z)-octadecenoyl-CoA + a reduced electron-transfer flavoprotein  (cytosol)
   Genes: (c0371) or (c2090) or (c5275) or (c2464)

6. Putative crotonase
   (2E,9Z)-octadecenoyl-CoA + H2O => (S)-3-hydroxy-(9Z)-octadecenoyl-CoA  (cytosol)
   Genes: (c2886) or (c4793) or (c5301) or (c5023)

7. RXN-17777
   NAD+ + (S)-3-hydroxy-(9Z)-octadecenoyl-CoA => NADH + H+ + 3-oxo-(9Z)-octadecenoyl-CoA  (cytosol)
   Genes: (c2886) or (c4793) or (c2467)

8. Probable 3-ketoacyl-CoA thiolase
   3-oxo-(9Z)-octadecenoyl-CoA + CoA => acetyl-CoA + (7Z)-hexadecenoyl-CoA  (cytosol)
   Genes: (c4792) or (c2887) or (c2767)

9. Probable acetyl-CoA acetyltransferase
   butanoyl-CoA + acetyl-CoA <=> 3-oxohexanoyl-CoA + CoA  (cytosol)
   Genes: (c3441) or (c2767) or (c4792) or (c2887)

10. (S)-Hydroxyhexanoyl-CoA:NAD+ oxidoreductase
   NAD+ + (S)-3-hydroxyhexanoyl-CoA <=> 3-oxohexanoyl-CoA + H+ + NADH  (cytosol)
   Genes: (c2886) or (c4793) or (c2467)

11. Putative acyl-coa dehydrogenase
   (7Z)-hexadecenoyl-CoA + an oxidized electron-transfer flavoprotein + H+ => (2E,7Z)-hexadecenoyl-CoA + a reduced electron-transfer flavoprotein  (cytosol)
   Genes: (c0371) or (c2090) or (c5275) or (c2464)

12. Putative crotonase
   (2E,7Z)-hexadecenoyl-CoA + H2O => (S)-3-hydroxy-(7Z)-hexadecenoyl-CoA  (cytosol)
   Genes: (c5301) or (c5023) or (c4793) or (c2886)

13. RXN-17781
   (S)-3-hydroxy-(7Z)-hexadecenoyl-CoA + NAD+ => 3-oxo-(7Z)-hexadecenoyl-CoA + NADH + H+  (cytosol)
   Genes: (c2886) or (c4793) or (c2467)

14. Probable 3-ketoacyl-CoA thiolase
   3-oxo-(7Z)-hexadecenoyl-CoA + CoA => (5Z)-tetradecenoyl-CoA + acetyl-CoA  (cytosol)
   Genes: (c4792) or (c2887) or (c2767)

15. Putative acyl-coa dehydrogenase
   (5Z)-tetradecenoyl-CoA + an oxidized electron-transfer flavoprotein + H+ => (2E,5Z)-tetradecenoyl-CoA + a reduced electron-transfer flavoprotein  (cytosol)
   Genes: (c0371) or (c2090) or (c5275) or (c2464)

16. RXN0-5391
   (2E,5Z)-tetradecenoyl-CoA <=> (3E,5Z)-tetradeca-3,5-dienoyl-CoA  (cytosol)
   Genes: (c2886) or (c4793)

17. Acyl-CoA thioesterase II
   (3E,5Z)-tetradeca-3,5-dienoyl-CoA + H2O => H+ + CoA + (3E,5Z)-tetradecadienoate  (cytosol)
   Genes: (c0571) or (c1719) or (c0815)

18. Putative crotonase
   (2E,5Z)-tetradecenoyl-CoA + H2O => (S)-3-hydroxy-(5Z)-tetradecenoyl-CoA  (cytosol)
   Genes: (c2886) or (c4793) or (c5301) or (c5023)

19. RXN-14393
   (S)-3-hydroxy-(5Z)-tetradecenoyl-CoA + NAD+ => 3-oxo-(5Z)-tetradecenoyl-CoA + NADH + H+  (cytosol)
   Genes: (c2886) or (c4793) or (c2467)

20. Probable 3-ketoacyl-CoA thiolase
   3-oxo-(5Z)-tetradecenoyl-CoA + CoA => (3Z)-dodec-3-enoyl-CoA + acetyl-CoA  (cytosol)
   Genes: (c4792) or (c2887) or (c2767)

21. 3-cis-Dodecenoyl-CoA delta3-cis-delta2-trans-isomerase
   (3Z)-dodec-3-enoyl-CoA <=> (2E)-dodec-2-enoyl-CoA  (cytosol)
   Genes: (c2886) or (c4793)

22. Putative crotonase
   (2E)-dodec-2-enoyl-CoA + H2O => (S)-3-hydroxydodecanoyl-CoA  (cytosol)
   Genes: (c4793) or (c2886) or (c5301) or (c5023)

23. (S)-3-Hydroxydodecanoyl-CoA:NAD+ oxidoreductase
   NAD+ + (S)-3-hydroxydodecanoyl-CoA => 3-oxododecanoyl-CoA + NADH + H+  (cytosol)
   Genes: (c4793) or (c2886) or (c2467)

24. decanoyl-CoA C-acyltransferase
   3-oxododecanoyl-CoA + CoA => decanoyl-CoA + acetyl-CoA  (cytosol)
   Genes: (c2767) or (c4792) or (c2887)

25. decanoyl-CoA dehydrogenase
   decanoyl-CoA + an oxidized electron-transfer flavoprotein + H+ => (2E)-dec-2-enoyl-CoA + a reduced electron-transfer flavoprotein  (cytosol)
   Genes: c0371

26. Putative crotonase
   (2E)-dec-2-enoyl-CoA + H2O => (S)-3-hydroxydecanoyl-CoA  (cytosol)
   Genes: (c5301) or (c5023) or (c4793) or (c2886)

27. (S)-Hydroxydecanoyl-CoA:NAD+ oxidoreductase
   (S)-3-hydroxydecanoyl-CoA + NAD+ => 3-oxodecanoyl-CoA + NADH + H+  (cytosol)
   Genes: (c2886) or (c4793) or (c2467)

28. Probable 3-ketoacyl-CoA thiolase
   3-oxodecanoyl-CoA + CoA => octanoyl-CoA + acetyl-CoA  (cytosol)
   Genes: (c2767) or (c4792) or (c2887) or (c2886) or (c4793)

29. RXN-14229
   octanoyl-CoA + an oxidized electron-transfer flavoprotein + H+ => a reduced electron-transfer flavoprotein + (2E)-oct-2-enoyl-CoA  (cytosol)
   Genes: c0371

30. Putative crotonase
   (2E)-oct-2-enoyl-CoA + H2O => (S)-3-hydroxyoctanoyl-CoA  (cytosol)
   Genes: (c4793) or (c2886) or (c5301) or (c5023)

31. (S)-Hydroxyoctanoyl-CoA:NAD+ oxidoreductase
   (S)-3-hydroxyoctanoyl-CoA + NAD+ => 3-oxooctanoyl-CoA + NADH + H+  (cytosol)
   Genes: (c4793) or (c2886) or (c2467)

32. hexanoyl-CoA C-acyltransferase
   CoA + 3-oxooctanoyl-CoA => hexanoyl-CoA + acetyl-CoA  (cytosol)
   Genes: (c2767) or (c4792) or (c2887)

33. hexanoyl-CoA dehydrogenase
   hexanoyl-CoA + H+ + an oxidized electron-transfer flavoprotein => (2E)-hexenoyl-CoA + a reduced electron-transfer flavoprotein  (cytosol)
   Genes: c0371

34. Putative crotonase
   (2E)-hexenoyl-CoA + H2O => (S)-3-hydroxyhexanoyl-CoA  (cytosol)
   Genes: (c5301) or (c5023) or (c4793) or (c2886)

Subsystem: oleate beta-oxidation